One subsystem of Methanosarcina_barkeri_str._fusaro_SEED_model (yw595/SEED), a genome-scale metabolic model of Methanosarcina barkeri str. Fusaro: 8 reactions and 9 genes.
The model file names no subsystems; reactions are grouped by the subsystem or pathway that their identifiers have in BiGG, VMH, KEGG or MetaCyc, so a group may be only a fragment of its pathway.

reaction | equation | compartment | EC | gene rule | PMID
Isocitrate:NADP+ oxidoreductase (decarboxylating) | NADP + Isocitrate <-> NADPH + H+ + Oxalosuccinate | cytosol | 1.1.1.42 | peg.364 | -
Oxalosuccinate:NADP+ oxidoreductase (decarboxylating) | H+ + Oxalosuccinate -> CO2 + 2-Oxoglutarate | cytosol | 1.1.1.42 | peg.364 | -
(S)-malate:NAD+ oxidoreductase | NAD + L-Malate <-> NADH + Oxaloacetate + H+ | cytosol | 1.1.1.299, 1.1.1.37 | peg.2412 | -
Citrate oxaloacetate-lyase ((pro-3S)-CH2COO- -> acetyl-CoA) | H2O + Acetyl-CoA + Oxaloacetate -> CoA + H+ + Citrate | cytosol | 2.3.3.3 | peg.73 | -
citrate hydro-lyase | Citrate <-> H2O + cis-Aconitate | cytosol | 4.2.1.3 | peg.72 | -
isocitrate hydro-lyase | Isocitrate <-> H2O + cis-Aconitate | cytosol | 4.2.1.3 | peg.72 | -
Pyruvate:carbon-dioxide ligase (ADP-forming) | ATP + Pyruvate + H2CO3 <-> ADP + Phosphate + Oxaloacetate + H+ | cytosol | 6.4.1.1 | peg.1868 and peg.1897 | -
(S)-Malate hydro-lyase | L-Malate <-> H2O + Fumarate | cytosol | 4.2.1.2 | (peg.2682 and peg.2683) or (peg.604) | -

Subsystem: Citrate cycle (TCA cycle)